NT5001 (franciscozorrilla/melanie_screen_GEMs): Nucleotide Metabolism
Organism: an organism or community that the file does not name
4 reactions and 4 genes.
The model file names no subsystems; reactions are grouped by the subsystem or pathway that their identifiers have in BiGG, VMH, KEGG or MetaCyc, so a group may be only a fragment of its pathway.

- AMP + Inorganic triphosphate <-> ADP + Diphosphate in the cytosol. Adenylate kinase (Inorganic triphosphate) (EC 2.7.4.3), encoded by NZ_AP025240_1_1710.
- CMP + H+ + H2O -> Ammonium + UMP in the cytosol. CMP deaminase (EC 3.5.4.12), encoded by NZ_AP025240_1_2617.
- ATP + Ammonium + UTP -> ADP + CTP + 2 H+ + Phosphate in the cytosol. CTP synthase  NH3 (EC 6.3.4.2), encoded by NZ_AP025240_1_3429.
- H+ + H2O + 5-Methylcytosine <-> Ammonium + Thymine in the cytosol. 5-Methylcytosine aminohydrolase (EC 3.5.4.1), encoded by NZ_AP025240_1_1859.